# Benzoate degradation - Thermus thermophilus HB8
KEGG pathway ttj00362
Organism: Thermus thermophilus HB8 (Prokaryotes > Bacteria > Deinococcota > Thermus)
The steps and any description are KEGG's general ones. This genome's genes are matched to them by orthology.
Class: Metabolism > Xenobiotics biodegradation and metabolism

Reactions:
  Catechol => 2-Hydroxymuconate semialdehyde. Catechol + Oxygen <=> 2-Hydroxymuconate semialdehyde (R00816, EC 1.13.11.2). Catalysed by catechol 2,3-dioxygenase: TTHA0801.
  2-Hydroxymuconate semialdehyde => 2-Hydroxy-2,4-pentadienoate. 2-Hydroxy-2,4-pentadienoate + Formate <=> 2-Hydroxymuconate semialdehyde + H2O (R02604, EC 3.7.1.9). Catalysed by 2-hydroxymuconate-semialdehyde hydrolase: TTHB237.
  2-Hydroxy-2,4-pentadienoate => 4-Hydroxy-2-oxopentanoate. 2-Hydroxy-2,4-pentadienoate + H2O <=> 4-Hydroxy-2-oxopentanoate (R02601, EC 4.2.1.80). Catalysed by 2-keto-4-pentenoate hydratase: TTHB239.
  4-Hydroxy-2-oxopentanoate => Acetaldehyde + Pyruvate. Acetaldehyde + Pyruvate <=> 4-Hydroxy-2-oxopentanoate (R00750, EC 4.1.3.39). Catalysed by 4-hydroxy 2-oxovalerate aldolase: TTHB246.
  Acetaldehyde <=> Acetyl-CoA. Acetaldehyde + CoA + NAD+ <=> Acetyl-CoA + NADH + H+ (R00228, EC 1.2.1.10). Catalysed by acetaldehyde dehydrogenase: TTHB247.
  2-Hydroxymuconate semialdehyde => 2-Hydroxymuconate. 2-Hydroxymuconate semialdehyde + NAD+ + H2O <=> 2-Hydroxymuconate + NADH + H+ (R02762, EC 1.2.1.85). Catalysed by aminomuconate-semialdehyde/2-hydroxymuconate-6-semialdehyde dehydrogenase: TTHB240.
  2-Hydroxymuconate <=> gamma-Oxalocrotonate (R03966, EC 5.3.2.6). Catalysed by 4-oxalocrotonate tautomerase: TTHB242.
  3-Oxoadipyl-CoA => Succinyl-CoA + Acetyl-CoA. Succinyl-CoA + Acetyl-CoA <=> CoA + 3-Oxoadipyl-CoA (R00829, EC 2.3.1.16). Catalysed by acetyl-CoA acyltransferase: TTHA0891.
  2-Carboxy-2,5-dihydro-5-oxofuran-2-acetate <=> 2-Oxo-2,3-dihydrofuran-5-acetate. 2-Carboxy-2,5-dihydro-5-oxofuran-2-acetate <=> 2-Oxo-2,3-dihydrofuran-5-acetate + CO2 (R03470, EC 4.1.1.44). Catalysed by 4-carboxymuconolactone decarboxylase: TTHA1508.
  3-Hydroxypimeloyl-CoA => 3-Oxopimeloyl-CoA. 3-Hydroxypimeloyl-CoA + NAD+ <=> 3-Oxopimeloyl-CoA + NADH + H+ (R05305, EC 1.1.1.35). Catalysed by 3-hydroxyacyl-CoA dehydrogenase: TTHA0890.
  3-Oxopimeloyl-CoA => Glutaryl-CoA. 3-Oxopimeloyl-CoA + CoA <=> Glutaryl-CoA + Acetyl-CoA (R05586, EC 2.3.1.16). Catalysed by acetyl-CoA acyltransferase: TTHA0891.
  Glutaryl-CoA => Crotonoyl-CoA. Glutaryl-CoA + Electron-transferring flavoprotein <=> Crotonoyl-CoA + Reduced electron-transferring flavoprotein + CO2 (R02488, EC 1.3.8.6). Catalysed by glutaryl-CoA dehydrogenase: TTHA0789.
  (S)-3-Hydroxybutanoyl-CoA => Acetoacetyl-CoA. (S)-3-Hydroxybutanoyl-CoA + NADP+ <=> Acetoacetyl-CoA + NADPH + H+ (R01976, EC 1.1.1.157). Catalysed by 3-hydroxybutyryl-CoA dehydrogenase: TTHA1262.
  Acetoacetyl-CoA => Acetyl-CoA. 2 Acetyl-CoA <=> CoA + Acetoacetyl-CoA (R00238, EC 2.3.1.16, 2.3.1.9). Catalysed by acetyl-CoA C-acetyltransferase: TTHA0559; acetyl-CoA acyltransferase: TTHA0891.
  3-Sulfocatechol => 2-Hydroxymuconate. 3-Sulfocatechol + Oxygen + H2O <=> 2-Hydroxymuconate + Sulfite (R07795, EC 1.13.11.2). Catalysed by catechol 2,3-dioxygenase: TTHA0801.

Modules complete in this genome:
  Catechol meta-cleavage, catechol => acetyl-CoA / 4-methylcatechol => propanoyl-CoA (M00569)
